yeast (jcapels/SLIMErpy): Reactions with no subsystem (part 3 of 11)
Organism: an organism or community that the file does not name
2253 reactions.

reaction | equation | compartment | EC | gene rule | PMID
acetyl-CoA C-acyltransferase (palmitoyl-CoA) | 3-oxooctadecanoyl-CoA + CoA -> acetyl-CoA + palmitoyl-CoA | compartment p | - | - | -
acyl-CoA oxidase (hexadecanoyl-CoA) | oxygen + palmitoyl-CoA -> hexadec-2-enoyl-CoA + hydrogen peroxide | compartment p | - | - | -
2-enoyl-CoA hydratase (3-hydroxyhexadecanoyl-CoA) | H2O + hexadec-2-enoyl-CoA -> (S)-3-hydroxypalmitoyl-CoA | compartment p | - | - | -
3-hydroxyacyl-CoA dehydrogenase (3-oxohexadecanoyl-CoA) | (S)-3-hydroxypalmitoyl-CoA + NAD -> 3-oxopalmitoyl-CoA + H+ + NADH | compartment p | - | - | -
acetyl-CoA C-acyltransferase (myristoyl-CoA) | 3-oxopalmitoyl-CoA + CoA -> acetyl-CoA + myristoyl-CoA | compartment p | - | - | -
acyl-CoA oxidase (tetradecanoyl-CoA) | myristoyl-CoA + oxygen -> hydrogen peroxide + trans-tetradec-2-enoyl-CoA | compartment p | - | - | -
2-enoyl-CoA hydratase (3-hydroxytetradecanoyl-CoA) | H2O + trans-tetradec-2-enoyl-CoA -> (S)-3-hydroxytetradecanoyl-CoA | compartment p | - | - | -
3-hydroxyacyl-CoA dehydrogenase (3-oxotetradecanoyl-CoA) | (S)-3-hydroxytetradecanoyl-CoA + NAD -> 3-oxotetradecanoyl-CoA + H+ + NADH | compartment p | - | - | -
acetyl-CoA C-acyltransferase (lauroyl-CoA) | 3-oxotetradecanoyl-CoA + CoA -> acetyl-CoA + lauroyl-CoA | compartment p | - | - | -
acyl-CoA oxidase (dodecanoyl-CoA) | lauroyl-CoA + oxygen -> hydrogen peroxide + trans-dodec-2-enoyl-CoA | compartment p | - | - | -
2-enoyl-CoA hydratase (3-hydroxydodecanoyl-CoA) | H2O + trans-dodec-2-enoyl-CoA -> (R)-3-hydroxylauroyl-CoA | compartment p | - | - | -
3-hydroxyacyl-CoA dehydrogenase (3-oxododecanoyl-CoA) | (R)-3-hydroxylauroyl-CoA + NAD -> 3-oxolauroyl-CoA + H+ + NADH | compartment p | - | - | -
acetyl-CoA C-acyltransferase (decanoyl-CoA) | 3-oxolauroyl-CoA + CoA -> acetyl-CoA + decanoyl-CoA | compartment p | - | - | -
acyl-CoA oxidase (decanoyl-CoA) | decanoyl-CoA + oxygen -> hydrogen peroxide + trans-dec-2-enoyl-CoA | compartment p | - | - | -
2-enoyl-CoA hydratase (3-hydroxydecanoyl-CoA) | H2O + trans-dec-2-enoyl-CoA -> (R)-3-hydroxydecanoyl-CoA | compartment p | - | - | -
3-hydroxyacyl-CoA dehydrogenase (3-oxodecanoyl-CoA) | (R)-3-hydroxydecanoyl-CoA + NAD -> 3-oxodecanoyl-CoA + H+ + NADH | compartment p | - | - | -
acetyl-CoA C-acyltransferase (octanoyl-CoA) | 3-oxodecanoyl-CoA + CoA -> acetyl-CoA + octanoyl-CoA | compartment p | - | - | -
fatty-acid--CoA ligase (octanoate) | ATP + CoA + octanoate <-> AMP + diphosphate + octanoyl-CoA | compartment p | - | - | -
peroxisomal acyl-CoA thioesterase | H2O + octanoyl-CoA -> CoA + H+ + octanoate | compartment p | - | - | -
acyl-CoA oxidase (octanoyl-CoA) | octanoyl-CoA + oxygen -> hydrogen peroxide + trans-oct-2-enoyl-CoA | compartment p | - | - | -
2-enoyl-CoA hydratase (3-hydroxyoctanoyl-CoA) | H2O + trans-oct-2-enoyl-CoA -> (R)-3-hydroxyoctanoyl-CoA | compartment p | - | - | -
3-hydroxyacyl-CoA dehydrogenase (3-oxooctanoyl-CoA) | NAD + (R)-3-hydroxyoctanoyl-CoA -> H+ + NADH + 3-oxooctanoyl-CoA | compartment p | - | - | -
acetyl-CoA C-acyltransferase (hexanoyl-CoA) | CoA + 3-oxooctanoyl-CoA -> acetyl-CoA + hexanoyl-CoA | compartment p | - | - | -
peroxisomal acyl-CoA thioesterase (6:0) | H2O + hexanoyl-CoA -> CoA + H+ + hexanoate | compartment p | - | - | -
acyl-CoA oxidase (hexanoyl-CoA) | oxygen + hexanoyl-CoA -> hydrogen peroxide + trans-hex-2-enoyl-CoA | compartment p | - | - | -
2-enoyl-CoA hydratase (3-hydroxyhexanoyl-CoA) | H2O + trans-hex-2-enoyl-CoA -> (R)-3-hydroxyhexanoyl-CoA | compartment p | - | - | -
3-hydroxyacyl-CoA dehydrogenase (3-oxohexanoyl-CoA) | NAD + (R)-3-hydroxyhexanoyl-CoA -> H+ + NADH + 3-oxohexanoyl-CoA | compartment p | - | - | -
acetyl-CoA C-acyltransferase (butanoyl-CoA) | CoA + 3-oxohexanoyl-CoA -> acetyl-CoA + butanoyl-CoA | compartment p | - | - | -
peroxisomal acyl-CoA thioesterase (4:0) | H2O + butanoyl-CoA -> CoA + H+ + butyrate | compartment p | - | - | -
acyl-CoA oxidase (butanoyl-CoA) | oxygen + butanoyl-CoA -> hydrogen peroxide + trans-but-2-enoyl-CoA | compartment p | - | - | -
2-enoyl-CoA hydratase (3-hydroxybutanoyl-CoA) | H2O + trans-but-2-enoyl-CoA -> (R)-3-hydroxybutanoyl-CoA | compartment p | - | - | -
3-hydroxyacyl-CoA dehydrogenase (3-oxobutanoyl-CoA) | NAD + (R)-3-hydroxybutanoyl-CoA -> H+ + NADH + acetoacetyl-CoA | compartment p | - | - | -
acetyl-CoA C-acyltransferase (acetyl-CoA) | CoA + acetoacetyl-CoA -> 2 acetyl-CoA | compartment p | - | - | -
fatty-acid--CoA ligase (decanoate) | ATP + CoA + decanoate <-> AMP + decanoyl-CoA + diphosphate | compartment p | - | - | -
peroxisomal acyl-CoA thioesterase | decanoyl-CoA + H2O -> CoA + decanoate + H+ | compartment p | - | - | -
fatty-acid--CoA ligase (dodecanoate) | ATP + CoA + laurate <-> AMP + diphosphate + lauroyl-CoA | compartment p | - | - | -
peroxisomal acyl-CoA thioesterase | H2O + lauroyl-CoA -> CoA + H+ + laurate | compartment p | - | - | -
fatty-acid--CoA ligase (tetradecanoate) | ATP + CoA + myristate <-> AMP + diphosphate + myristoyl-CoA | compartment p | - | - | -
peroxisomal acyl-CoA thioesterase | H2O + myristoyl-CoA -> CoA + H+ + myristate | compartment p | - | - | -
fatty-acid--CoA ligase (hexadecanoate) | ATP + CoA + palmitate <-> AMP + diphosphate + palmitoyl-CoA | compartment p | - | - | -
peroxisomal acyl-CoA thioesterase | H2O + palmitoyl-CoA -> CoA + H+ + palmitate | compartment p | - | - | -
peroxisomal acyl-CoA thioesterase | H2O + stearoyl-CoA -> CoA + H+ + stearate | compartment p | - | - | -
fatty-acid--CoA ligase (octadecanoate), peroxisome | ATP + CoA + stearate <-> AMP + diphosphate + stearoyl-CoA | compartment p | - | - | -
adenosine monophosphate deaminase | AMP + H+ + H2O -> ammonium + IMP | cytosol | - | - | -
adenylate cyclase | ATP -> 3',5'-cyclic AMP + diphosphate | cytosol | - | - | -
3',5'-cyclic-nucleotide phosphodiesterase | 3',5'-cyclic AMP + H2O -> AMP + H+ | cytosol | - | - | -
adenylate kinase | AMP + ATP -> 2 ADP | cytosol | - | - | -
adenylate kinase | AMP + ATP -> 2 ADP | mitochondrion | - | - | -
adenylate kinase (GTP) | AMP + GTP <-> ADP + GDP | mitochondrion | - | - | -
ADP-ribose 2,3-cyclic phosphodiesterase | 2',3'-cyclic AMP + H+ + H2O -> adenosine 2'-phosphate | cytosol | - | - | -
mitochondrial alcohol dehydrogenase | acetaldehyde + H+ + NADH -> ethanol + NAD | mitochondrion | - | - | -
aldehyde dehydrogenase (2-methylbutanol, NAD) | 2-methylbutanal + H+ + NADH -> 2-methylbutanol + NAD | mitochondrion | - | - | -
aldehyde dehydrogenase (2-phenylethanol, NAD) | H+ + NADH + phenylacetaldehyde -> 2-phenylethanol + NAD | mitochondrion | - | - | -
aldehyde dehydrogenase (acetylaldehyde, NAD) | acetaldehyde + H2O + NAD -> acetate + 2 H+ + NADH | mitochondrion | - | - | -
aldehyde dehydrogenase (indole-3-acetaldehyde, NAD) | H2O + indol-3-ylacetaldehyde + NAD -> 2 H+ + indole-3-acetate + NADH | mitochondrion | - | - | -
aldehyde dehydrogenase (isoamyl alcohol, NAD) | 3-methylbutanal + H+ + NADH -> isoamylol + NAD | mitochondrion | - | - | -
aldehyde dehydrogenase (isobutyl alcohol, NAD) | H+ + isobutyraldehyde + NADH -> isobutanol + NAD | mitochondrion | - | - | -
aldehyde dehydrogenase (tryptophol, NAD) | H+ + indol-3-ylacetaldehyde + NADH -> NAD + tryptophol | mitochondrion | - | - | -
allantoinase, reaction | allantoin + H2O <-> allantoate + H+ | cytosol | - | - | -
alpha 1,2-mannosyltransferase | beta-D-mannosyldiacetylchitobiosyldiphosphodolichol [Golgi] + GDP-alpha-D-mannose [Golgi] -> alpha-D-mannosyl-beta-D-mannosyldiacetylchitobiosyldiphosphodolichol [Golgi] + GDP [Golgi] + H+ [Golgi] | Golgi apparatus | - | - | -
alpha,alpha-trehalase | H2O + trehalose -> 2 D-glucose | vacuole | - | - | -
alpha-glucosidase | H2O + maltose -> 2 D-glucose | cytosol | - | - | -
hexokinase (D-glucose:ATP) | ATP + D-glucose -> ADP + D-glucose 6-phosphate + H+ | cytosol | - | - | -
alpha,alpha-trehalose-phosphate synthase (UDP-forming) | D-glucose 6-phosphate + UDP-D-glucose -> alpha,alpha-trehalose 6-phosphate + H+ + UDP | cytosol | - | - | -
trehalose-phosphatase | alpha,alpha-trehalose 6-phosphate + H2O -> phosphate + trehalose | cytosol | - | - | -
alpha,alpha-trehalase | H2O + trehalose -> 2 D-glucose | cytosol | - | - | -
myo-inositol-1-phosphate synthase | D-glucose 6-phosphate -> 1D-myo-inositol 1-phosphate | cytosol | - | - | -
myo-inositol 1-phosphatase | 1D-myo-inositol 1-phosphate + H2O -> myo-inositol + phosphate | cytosol | - | - | -
phosphoglucomutase | D-glucose 6-phosphate <-> D-glucose 1-phosphate | cytosol | - | - | -
UDPglucose--hexose-1-phosphate uridylyltransferase | alpha-D-galactose 1-phosphate + UDP-D-glucose <-> D-glucose 1-phosphate + UDP-D-galactose | cytosol | - | - | -
UTP-glucose-1-phosphate uridylyltransferase | D-glucose 1-phosphate + H+ + UTP <-> diphosphate + UDP-D-glucose | cytosol | - | - | -
glycogen (starch) synthase | H2O + UDP-D-glucose -> glycogen + H+ + UDP | cytosol | - | - | -
glucan 1,4-alpha-glucosidase | glycogen + H2O -> D-glucose | cytosol | - | - | -
glycogen phosphorylase | glycogen + phosphate -> D-glucose 1-phosphate | cytosol | - | - | -
UDP-glucose:ergosterol glucosyltransferase | ergosterol + UDP-D-glucose -> ergosterol 3-beta-D-glucoside + H+ + UDP | cytosol | - | - | -
UDPglucose 4-epimerase | UDP-D-glucose <-> UDP-D-galactose | cytosol | - | - | -
amidase | 4-guanidinobutanamide + H2O -> 4-guanidinobutanoic acid + ammonium | cytosol | - | - | -
Aminobutyraldehyde dehydrogenase | 4-aminobutanal + H2O + NAD -> gamma-aminobutyrate + 2 H+ + NADH | mitochondrion | - | - | -
arabinose reductase | H+ + L-arabinose + NADPH -> L-arabinitol + NADP(+) | cytosol | - | - | -
arginyl-tRNA synthetase | ATP + L-arginine + tRNA(Arg), mitchondrial -> AMP + Arg-tRNA(Arg) + diphosphate | mitochondrion | - | - | -
asparaginyl-tRNA synthetase, miotchondrial | ATP + L-asparagine + tRNA(Asn), mitchondrial -> AMP + Asn-tRNA(Asn) + diphosphate | mitochondrion | - | - | -
ATP adenylyltransferase | ADP + ATP + H+ -> P(1),P(4)-bis(5'-adenosyl) tetraphosphate + phosphate | cytosol | - | - | -
Ap4A hydrolase | H2O + P(1),P(4)-bis(5'-adenosyl) tetraphosphate <-> 2 ADP + 2 H+ | cytosol | - | - | -
ATP adenylyltransferase | ADP + GTP + H+ -> P1-(5'-adenosyl),P4-(5'-guanosyl) tetraphosphate + phosphate | cytosol | - | - | -
ATP adenylyltransferase | GDP + GTP + H+ -> P(1),P(4)-bis(5'-guanosyl) tetraphosphate + phosphate | cytosol | - | - | -
C-s24 sterol reductase | ergosta-5,7,22,24(28)-tetraen-3beta-ol + H+ + NADPH -> ergosterol + NADP(+) | er | - | - | -
carnitine O-acetyltransferase | CoA + O-acetylcarnitine -> (R)-carnitine + acetyl-CoA | mitochondrion | - | - | -
catalase | 2 hydrogen peroxide -> 2 H2O + oxygen | cytosol | - | - | -
catalase | 2 hydrogen peroxide -> 2 H2O + oxygen | compartment p | - | - | -
cis-prenyltransferase step 01 | farnesyl diphosphate + isopentenyl diphosphate -> diphosphate + geranylgeranyl diphosphate | lp | - | - | -
cis-prenyltransferase step 02 | geranylgeranyl diphosphate + isopentenyl diphosphate -> diphosphate + pentaprenyl diphosphate | lp | - | - | -
cis-prenyltransferase step 03 | isopentenyl diphosphate + pentaprenyl diphosphate -> diphosphate + hexaprenyl diphosphate | lp | - | - | -
cis-prenyltransferase step 04 | hexaprenyl diphosphate + isopentenyl diphosphate -> diphosphate + heptaprenyl diphosphate | lp | - | - | -
cis-prenyltransferase step 05 | heptaprenyl diphosphate + isopentenyl diphosphate -> diphosphate + octaprenyl diphosphate | lp | - | - | -
cis-prenyltransferase step 06 | isopentenyl diphosphate + octaprenyl diphosphate -> diphosphate + nonaprenyl diphosphate | lp | - | - | -
cis-prenyltransferase step 07 | isopentenyl diphosphate + nonaprenyl diphosphate -> decaprenyl diphosphate + diphosphate | lp | - | - | -
cis-prenyltransferase step 08 | decaprenyl diphosphate + isopentenyl diphosphate -> diphosphate + undecaprenyl diphosphate | lp | - | - | -
cis-prenyltransferase step 09 | isopentenyl diphosphate + undecaprenyl diphosphate -> diphosphate + dodecaprenyl diphosphate | lp | - | - | -
cis-prenyltransferase step 10 | dodecaprenyl diphosphate + isopentenyl diphosphate -> diphosphate + tridecaprenyl diphosphate | lp | - | - | -
cis-prenyltransferase step 11 | isopentenyl diphosphate + tridecaprenyl diphosphate -> diphosphate + tetradecaprenyl diphosphate | lp | - | - | -
cis-prenyltransferase step 12 | isopentenyl diphosphate + tetradecaprenyl diphosphate -> diphosphate + pentadecaprenyl diphosphate | lp | - | - | -
cis-prenyltransferase step 13 | isopentenyl diphosphate + pentadecaprenyl diphosphate -> diphosphate + hexadecaprenyl diphosphate | lp | - | - | -
cis-prenyltransferase step 14 | hexadecaprenyl diphosphate + isopentenyl diphosphate <-> diphosphate + heptadecaprenyl diphosphate | lp | - | - | -
cis-prenyltransferase step 15 | heptadecaprenyl diphosphate + isopentenyl diphosphate <-> diphosphate + octadecaprenyl diphosphate | lp | - | - | -
cis-prenyltransferase step 16 | isopentenyl diphosphate + octadecaprenyl diphosphate -> diphosphate + nonadecaprenyl diphosphate | lp | - | - | -
cis-prenyltransferase step 17 | isopentenyl diphosphate + nonadecaprenyl diphosphate -> diphosphate + icosaprenyl diphosphate | lp | - | - | -
cis-prenyltransferase step 18 | icosaprenyl diphosphate + isopentenyl diphosphate -> diphosphate + henicosaprenyl diphosphate | lp | - | - | -
cis-prenyltransferase step 19 | henicosaprenyl diphosphate + isopentenyl diphosphate -> diphosphate + docosaprenyl diphosphate | lp | - | - | -
isa dolichol | docosaprenyl diphosphate -> dolichol | lp | - | - | -
isa dolichol | henicosaprenyl diphosphate -> 0.954545 dolichol | lp | - | - | -
isa dolichol | icosaprenyl diphosphate -> 0.909091 dolichol | lp | - | - | -
isa dolichol | nonadecaprenyl diphosphate -> 0.863636 dolichol | lp | - | - | -
isa dolichol | octadecaprenyl diphosphate -> 0.818182 dolichol | lp | - | - | -
isa dolichol | heptadecaprenyl diphosphate -> 0.772727 dolichol | lp | - | - | -
isa dolichol | hexadecaprenyl diphosphate -> 0.727273 dolichol | lp | - | - | -
isa dolichol | pentadecaprenyl diphosphate -> 0.681818 dolichol | lp | - | - | -
isa dolichol | tetradecaprenyl diphosphate -> 0.636364 dolichol | lp | - | - | -
citrate to cis-aconitate(3-), cytoplasmic | citrate <-> cis-aconitate + H2O | cytosol | - | - | -
spontaneous cis-aconitate(3-) to trans-aconitate | cis-aconitate <-> trans-aconitate | cytosol | - | - | -
cis-aconitate(3-) to isocitrate | cis-aconitate + H2O <-> isocitrate | cytosol | - | - | -
isocitrate lyase | isocitrate -> glyoxylate + succinate | cytosol | - | - | -
D-arabinose 1-dehydrogenase (NAD) | D-arabinose + NAD -> D-arabinono-1,4-lactone + H+ + NADH | cytosol | - | - | -
D-sorbitol dehydrogenase (D-fructose producing) | D-glucitol + NAD -> D-fructose + H+ + NADH | cytosol | - | - | -
hexokinase (D-fructose:ATP) | ATP + D-fructose -> ADP + D-fructose 6-phosphate + H+ | cytosol | - | - | -
deoxyribokinase | 2-deoxy-D-ribose + ATP -> 2-deoxy-D-ribose 5-phosphate + ADP + H+ | cytosol | - | - | -
dihydrofolate reductase | dihydrofolic acid + H+ + NADPH -> NADP(+) + THF | mitochondrion | - | - | -
dihydroneopterin aldolase | 7,8-dihydroneopterin -> 2-amino-6-(hydroxymethyl)-7,8-dihydropteridin-4-ol + glycolaldehyde | mitochondrion | - | - | -
2-amino-4-hydroxy-6-hydroxymethyldihydropteridine diphosphokinase | 2-amino-6-(hydroxymethyl)-7,8-dihydropteridin-4-ol + ATP -> (2-amino-4-hydroxy-7,8-dihydropteridin-6-yl)methyl trihydrogen diphosphate + AMP + H+ | mitochondrion | - | - | -
dihydropteroate synthase | (2-amino-4-hydroxy-7,8-dihydropteridin-6-yl)methyl trihydrogen diphosphate + 4-aminobenzoate -> 7,8-dihydropteroate + diphosphate | mitochondrion | - | - | -
dihydropteroate synthase | 2-amino-6-(hydroxymethyl)-7,8-dihydropteridin-4-ol + 4-aminobenzoate -> 7,8-dihydropteroate + H2O | mitochondrion | - | - | -
dolichyl-phosphate-mannose--protein mannosyltransferase | dolichyl D-mannosyl phosphate -> dolichyl phosphate + H+ + mannan | er | - | - | -
GPI-anchor assembly, step 5 | 6-(alpha-D-glucosaminyl)-O-acyl-1-phosphatidyl-1D-myo-inositol + dolichyl D-mannosyl phosphate <-> 6-O-[alpha-D-mannosyl-(1->4)-alpha-D-glucosaminyl]-O-acyl-1-phosphatidyl-1D-myo-inositol + dolichyl phosphate | er | - | - | -
GPI-anchor assembly, step 6 | 6-O-[alpha-D-mannosyl-(1->4)-alpha-D-glucosaminyl]-O-acyl-1-phosphatidyl-1D-myo-inositol + phosphatidylethanolamine <-> 6-O-{2-O-[(2-aminoethyl)phosphoryl]-alpha-D-mannosyl-(1->4)-alpha-D-glucosaminyl}-O-acyl-1-phosphatidyl-1D-myo-inositol | er | - | - | -
GPI-anchor assembly, step 7 | 6-O-{2-O-[(2-aminoethyl)phosphoryl]-alpha-D-mannosyl-(1->4)-alpha-D-glucosaminyl}-O-acyl-1-phosphatidyl-1D-myo-inositol + dolichyl D-mannosyl phosphate <-> 6-O-{alpha-D-mannosyl-(1->6)-2-O-[(2-aminoethyl)phosphoryl]-alpha-D-mannosyl-(1->4)-alpha-D-glucosaminyl}-O-acyl-1-phosphatidyl-1D-myo-inositol + dolichyl phosphate | er | - | - | -
GPI-anchor assembly, step 8 | 6-O-{alpha-D-mannosyl-(1->6)-2-O-[(2-aminoethyl)phosphoryl]-alpha-D-mannosyl-(1->4)-alpha-D-glucosaminyl}-O-acyl-1-phosphatidyl-1D-myo-inositol + dolichyl D-mannosyl phosphate <-> 6-O-{alpha-D-mannosyl-(1->2)-alpha-D-mannosyl-(1->6)-2-O-[(2-aminoethyl)phosphoryl]-alpha-D-mannosyl-(1->4)-alpha-D-glucosaminyl}-O-acyl-1-phosphatidyl-1D-myo-inositol | er | - | - | -
GPI-anchor assembly, step 9 | 6-O-{alpha-D-mannosyl-(1->2)-alpha-D-mannosyl-(1->6)-2-O-[(2-aminoethyl)phosphoryl]-alpha-D-mannosyl-(1->4)-alpha-D-glucosaminyl}-O-acyl-1-phosphatidyl-1D-myo-inositol + phosphatidylethanolamine <-> 6-[6-(2-aminoethylphosphoryl)-alpha-mannosyl-(1->6)-2-(2-aminoethylphosphoryl)-alpha-mannosyl-(1->6)-alpha-2-(2-aminoethylphosphoryl)mannosyl-(1->4)-alpha-glucosaminyl]-O-acyl-1-phosphatidyl-1D-myo-inositol + diglyceride | er | - | - | -
endopolygalacturonase | H2O + pectin -> D-galacturonate | extracellular space | - | - | -
ethanolamine kinase | ATP + ethanolamine -> ADP + H+ + O-phosphoethanolamine | cytosol | - | - | -
exo-1,3-beta-glucan glucohydrase | (1->3)-beta-D-glucan + H2O -> D-glucose | extracellular space | - | - | -
galactokinase | ATP + D-galactose -> ADP + alpha-D-galactose 1-phosphate + H+ | cytosol | - | - | -
galactose-1-phosphate uridylyltransferase | alpha-D-galactose 1-phosphate + H+ + UTP -> diphosphate + UDP-D-galactose | cytosol | - | - | -
glucan 1,4-alpha-glucosidase, vacuole | glycogen + H2O -> D-glucose | vacuole | - | - | -
glycerophosphodiester phosphodiesterase (glycerophosphocholine) | H2O + sn-glycero-3-phosphocholine -> choline + glycerol 3-phosphate + H+ | cytosol | - | - | -
choline kinase | ATP + choline -> ADP + choline phosphate + H+ | cytosol | - | - | -
GPI-anchor assembly, step 2 | 6-(N-acetyl-alpha-D-glucosaminyl)-1-phosphatidyl-1D-myo-inositol + H2O <-> 6-(alpha-D-glucosaminyl)-1-phosphatidyl-1D-myo-inositol + acetate + H+ | er | - | - | -
acylation of GPI inositol at 2 position, GPI-anchor assembly, step 3 | 6-(alpha-D-glucosaminyl)-1-phosphatidyl-1D-myo-inositol + palmitoyl-CoA <-> 6-(alpha-D-glucosaminyl)-O-acyl-1-phosphatidyl-1D-myo-inositol + CoA | er | - | - | -
GTP cyclohydrolase I | GTP + H2O -> 7,8-dihydroneopterin 3'-triphosphate + formate + H+ | cytosol | - | - | -
alkaline phosphatase (dihydroneopterin) | 7,8-dihydroneopterin 3'-triphosphate + 3 H2O -> 7,8-dihydroneopterin + 2 H+ + 3 phosphate | cytosol | - | - | -
dihydroneopterin triphosphate pyrophosphatase | 7,8-dihydroneopterin 3'-triphosphate + H2O -> 7,8-dihydroneopterin 3'-phosphate + diphosphate + H+ | cytosol | - | - | -
dihydroneopterin monophosphate dephosphorylase | 7,8-dihydroneopterin 3'-phosphate + H2O -> 7,8-dihydroneopterin + phosphate | cytosol | - | - | -
GTP cyclohydrolase II | GTP + 3 H2O -> 2,5-diamino-4-hydroxy-6-(5-phosphoribosylamino)pyrimidine + diphosphate + formate + 2 H+ | cytosol | - | - | -
2,5-diamino-6-ribosylamino-4(3H)-pyrimidinone 5'-phosphate reductase (NADPH) | 2,5-diamino-4-hydroxy-6-(5-phosphoribosylamino)pyrimidine + H+ + NADPH -> 2,5-diamino-6-(5-phosphono)ribitylamino-4(3H)-pyrimidinone + NADP(+) | cytosol | - | - | -
2,5-diamino-6-ribitylamino-4(3H)-pyrimidinone 5'-phosphate deaminase | 2,5-diamino-6-(5-phosphono)ribitylamino-4(3H)-pyrimidinone + H+ + H2O -> 5-amino-6-(5-phosphoribitylamino)uracil + ammonium | cytosol | - | - | -
pyrimidine phosphatase | 5-amino-6-(5-phosphoribitylamino)uracil + H2O -> 5-amino-6-(D-ribitylamino)uracil + phosphate | cytosol | - | - | -
hexokinase (D-mannose:ATP) | ATP + D-mannose -> ADP + D-mannose 6-phosphate + H+ | cytosol | - | - | -
phosphomannomutase | D-mannose 1-phosphate <-> D-mannose 6-phosphate | cytosol | - | - | -
histidyl-tRNA synthetase | ATP + L-histidine + tRNA(His), mitchondrial -> AMP + diphosphate + His-tRNA(His) | mitochondrion | - | - | -
hydrogen peroxide reductase (thioredoxin) | hydrogen peroxide + TRX1 -> 2 H2O + TRX1 disulphide | compartment p | - | - | -
hydroxyacylglutathione hydrolase | (R)-S-lactoylglutathione + H2O -> (R)-lactate + glutathione + H+ | mitochondrion | - | - | -
(R)-lactate:ferricytochrome-c 2-oxidoreductase | (R)-lactate + 2 ferricytochrome c -> 2 ferrocytochrome c + pyruvate | mitochondrion | - | - | -
ferrocytochrome-c:hydrogen-peroxide oxidoreductase | 2 ferrocytochrome c + hydrogen peroxide -> 2 ferricytochrome c + 2 H2O | mitochondrion | - | - | -
glutathione peroxidase, mitochondria | 2 glutathione + hydrogen peroxide <-> glutathione disulfide + 2 H2O | mitochondrion | - | - | -
glutathione oxidoreductase | glutathione disulfide + H+ + NADPH -> 2 glutathione + NADP(+) | mitochondrion | - | - | -
inorganic diphosphatase | diphosphate + H2O -> H+ + 2 phosphate | cytosol | - | - | -
inorganic diphosphatase | diphosphate + H2O -> H+ + 2 phosphate | mitochondrion | - | - | -
IPS phospholipase C | H2O + mannosylinositol phosphorylceramide A (C24) -> ceramide-1 (C24) + mannose-1D-myo-inositol 1-phosphate | er | - | - | -
ceramide-1 hydroxylase (24C) | ceramide-1 (C24) + H+ + NADPH + oxygen -> ceramide-2 (C24) + H2O + NADP(+) | er | - | - | -
ceramide-3 synthase (24C) | ceramide-2 (C24) + H+ + NADPH + oxygen -> ceramide-3 (C24) + H2O + NADP(+) | er | - | - | -
ceramide-4 synthase (24C) | ceramide-3 (C24) + H+ + NADPH + oxygen -> ceramide-4 (C24) + H2O + NADP(+) | er | - | - | -
dihydroceramidase | ceramide-2 (C24) -> lignoceric acid + phytosphingosine | er | - | - | -
dihydroceramidase | lignoceric acid + sphinganine <-> ceramide-1 (C24) | er | - | - | -
ceramide-1 hydroxylase (24C) | ceramide-1 (C24) + H+ + NADPH + oxygen -> ceramide-2' (C24) + H2O + NADP(+) | er | - | - | -
phytoceramidase | lignoceric acid + phytosphingosine -> ceramide-2 (C24) | er | - | - | -
ceramide-2 synthase (24C) | phytosphingosine + tetracosanoyl-CoA -> ceramide-2 (C24) + CoA + H+ | er | - | - | -
ceramide-2 synthase (26C) | hexacosanoyl-CoA + phytosphingosine -> ceramide-2 (C26) + CoA + H+ | er | - | - | -
ceramide-3 synthase (26C) | ceramide-2 (C26) + H+ + NADPH + oxygen -> ceramide-3 (C26) + H2O + NADP(+) | er | - | - | -
ceramide-4 synthase (26C) | ceramide-3 (C26) + H+ + NADPH + oxygen -> ceramide-4 (C26) + H2O + NADP(+) | er | - | - | -
dihydroceramidase | ceramide-2 (C26) -> cerotic acid + phytosphingosine | er | - | - | -
dihydroceramidase | cerotic acid + sphinganine <-> ceramide-1 (C26) | er | - | - | -
ceramide-1 hydroxylase (26C) | ceramide-1 (C26) + H+ + NADPH + oxygen -> ceramide-2 (C26) + H2O + NADP(+) | er | - | - | -
ceramide-1 hydroxylase (26C) | ceramide-1 (C26) + H+ + NADPH + oxygen -> ceramide-2' (C26) + H2O + NADP(+) | er | - | - | -
phytoceramidase | cerotic acid + phytosphingosine -> ceramide-2 (C26) | er | - | - | -
sphingolipid long chain base kinase (phytosphingosine) | ATP + phytosphingosine -> ADP + H+ + phytosphingosine 1-phosphate | er | - | - | -
Phytosphingosine phosphate lyase | phytosphingosine 1-phosphate -> 2-hydroxyhexadecanal + O-phosphoethanolamine | er | - | - | -
sphingoid base-phosphate phosphatase (phytosphingosine 1-phosphate) | H2O + phytosphingosine 1-phosphate -> phosphate + phytosphingosine | er | - | - | -
IPS phospholipase C | H2O + mannosylinositol phosphorylceramide A (C26) -> ceramide-1 (C26) + mannose-1D-myo-inositol 1-phosphate | er | - | - | -
IPS phospholipase C | H2O + mannosylinositol phosphorylceramide B' (C24) -> ceramide-2' (C24) + mannose-1D-myo-inositol 1-phosphate | er | - | - | -
IPS phospholipase C | H2O + mannosylinositol phosphorylceramide B' (C26) -> ceramide-2' (C26) + mannose-1D-myo-inositol 1-phosphate | er | - | - | -
IPS phospholipase C | H2O + mannosylinositol phosphorylceramide B (C24) -> ceramide-2 (C24) + mannose-1D-myo-inositol 1-phosphate | er | - | - | -
IPS phospholipase C | H2O + mannosylinositol phosphorylceramide B (C26) -> ceramide-2 (C26) + mannose-1D-myo-inositol 1-phosphate | er | - | - | -
IPS phospholipase C | H2O + mannosylinositol phosphorylceramide C (C24) -> ceramide-3 (C24) + mannose-1D-myo-inositol 1-phosphate | er | - | - | -
IPS phospholipase C | H2O + mannosylinositol phosphorylceramide C (C26) -> ceramide-3 (C26) + mannose-1D-myo-inositol 1-phosphate | er | - | - | -
IPS phospholipase C | H2O + mannosylinositol phosphorylceramide D (C24) -> ceramide-4 (C24) + mannose-1D-myo-inositol 1-phosphate | er | - | - | -
IPS phospholipase C | H2O + mannosylinositol phosphorylceramide D (C26) -> ceramide-4 (C26) + mannose-1D-myo-inositol 1-phosphate | er | - | - | -
IPS phospholipase C | H2O + inositol phosphomannosylinositol phosphoceramide A (C24) -> ceramide-1 (C24) + mannose-(1D-myo-inositol 1-phosphate)2 | er | - | - | -
IPS phospholipase C | H2O + inositol phosphomannosylinositol phosphoceramide A (C26) -> ceramide-1 (C26) + mannose-(1D-myo-inositol 1-phosphate)2 | er | - | - | -
IPS phospholipase C | H2O + inositol phosphomannosylinositol phosphoceramide B' (C24) -> ceramide-2' (C24) + mannose-(1D-myo-inositol 1-phosphate)2 | er | - | - | -
IPS phospholipase C | H2O + inositol phosphomannosylinositol phosphoceramide B' (C26) -> ceramide-2' (C26) + mannose-(1D-myo-inositol 1-phosphate)2 | er | - | - | -
IPS phospholipase C | H2O + inositol phosphomannosylinositol phosphoceramide B (C24) -> ceramide-2 (C24) + mannose-(1D-myo-inositol 1-phosphate)2 | er | - | - | -
IPS phospholipase C | H2O + inositol phosphomannosylinositol phosphoceramide B (C26) -> ceramide-2 (C26) + mannose-(1D-myo-inositol 1-phosphate)2 | er | - | - | -
IPS phospholipase C | H2O + inositol phosphomannosylinositol phosphoceramide C (C24) -> ceramide-3 (C24) + mannose-(1D-myo-inositol 1-phosphate)2 | er | - | - | -
IPS phospholipase C | H2O + inositol phosphomannosylinositol phosphoceramide C (C26) -> ceramide-3 (C26) + mannose-(1D-myo-inositol 1-phosphate)2 | er | - | - | -
IPS phospholipase C | H2O + inositol phosphomannosylinositol phosphoceramide D (C24) -> ceramide-4 (C24) + mannose-(1D-myo-inositol 1-phosphate)2 | er | - | - | -
IPS phospholipase C | H2O + inositol phosphomannosylinositol phosphoceramide D (C26) -> ceramide-4 (C26) + mannose-(1D-myo-inositol 1-phosphate)2 | er | - | - | -
IPS phospholipase C | H2O + inositol-P-ceramide A (C24) -> 1D-myo-inositol 3-phosphate + ceramide-1 (C24) | mitochondrion | - | - | -
IPS phospholipase C | H2O + inositol-P-ceramide A (C26) -> 1D-myo-inositol 3-phosphate + ceramide-1 (C26) | mitochondrion | - | - | -
IPS phospholipase C | H2O + inositol-P-ceramide B' (C24) -> 1D-myo-inositol 3-phosphate + ceramide-2' (C24) | mitochondrion | - | - | -
IPS phospholipase C | H2O + inositol-P-ceramide B' (C26) -> 1D-myo-inositol 3-phosphate + ceramide-2' (C26) | mitochondrion | - | - | -
IPS phospholipase C | H2O + inositol-P-ceramide B (C24) -> 1D-myo-inositol 3-phosphate + ceramide-2 (C24) | mitochondrion | - | - | -
IPS phospholipase C | H2O + inositol-P-ceramide B (C26) -> 1D-myo-inositol 3-phosphate + ceramide-2 (C26) | mitochondrion | - | - | -
IPS phospholipase C | H2O + inositol-P-ceramide C (C24) -> 1D-myo-inositol 3-phosphate + ceramide-3 (C24) | mitochondrion | - | - | -
IPS phospholipase C | H2O + inositol-P-ceramide C (C26) -> 1D-myo-inositol 3-phosphate + ceramide-3 (C26) | mitochondrion | - | - | -
IPS phospholipase C | H2O + inositol-P-ceramide D (C24) -> 1D-myo-inositol 3-phosphate + ceramide-4 (C24) | mitochondrion | - | - | -
IPS phospholipase C | H2O + inositol-P-ceramide D (C26) -> 1D-myo-inositol 3-phosphate + ceramide-4 (C26) | mitochondrion | - | - | -
IPS phospholipase C | H2O + mannosylinositol phosphorylceramide A (C24) -> ceramide-1 (C24) + mannose-1D-myo-inositol 1-phosphate | mitochondrion | - | - | -
IPS phospholipase C | H2O + mannosylinositol phosphorylceramide A (C26) -> ceramide-1 (C26) + mannose-1D-myo-inositol 1-phosphate | mitochondrion | - | - | -
IPS phospholipase C | H2O + mannosylinositol phosphorylceramide B' (C24) -> ceramide-2' (C24) + mannose-1D-myo-inositol 1-phosphate | mitochondrion | - | - | -
IPS phospholipase C | H2O + mannosylinositol phosphorylceramide B' (C26) -> ceramide-2' (C26) + mannose-1D-myo-inositol 1-phosphate | mitochondrion | - | - | -
IPS phospholipase C | H2O + mannosylinositol phosphorylceramide B (C24) -> ceramide-2 (C24) + mannose-1D-myo-inositol 1-phosphate | mitochondrion | - | - | -
IPS phospholipase C | H2O + mannosylinositol phosphorylceramide B (C26) -> ceramide-2 (C26) + mannose-1D-myo-inositol 1-phosphate | mitochondrion | - | - | -
IPS phospholipase C | H2O + mannosylinositol phosphorylceramide C (C24) -> ceramide-3 (C24) + mannose-1D-myo-inositol 1-phosphate | mitochondrion | - | - | -
IPS phospholipase C | H2O + mannosylinositol phosphorylceramide C (C26) -> ceramide-3 (C26) + mannose-1D-myo-inositol 1-phosphate | mitochondrion | - | - | -
IPS phospholipase C | H2O + mannosylinositol phosphorylceramide D (C24) -> ceramide-4 (C24) + mannose-1D-myo-inositol 1-phosphate | mitochondrion | - | - | -
IPS phospholipase C | H2O + mannosylinositol phosphorylceramide D (C26) -> ceramide-4 (C26) + mannose-1D-myo-inositol 1-phosphate | mitochondrion | - | - | -
IPS phospholipase C | H2O + inositol phosphomannosylinositol phosphoceramide A (C24) -> ceramide-1 (C24) + mannose-(1D-myo-inositol 1-phosphate)2 | mitochondrion | - | - | -
IPS phospholipase C | H2O + inositol phosphomannosylinositol phosphoceramide A (C26) -> ceramide-1 (C26) + mannose-(1D-myo-inositol 1-phosphate)2 | mitochondrion | - | - | -
IPS phospholipase C | H2O + inositol phosphomannosylinositol phosphoceramide B' (C24) -> ceramide-2' (C24) + mannose-(1D-myo-inositol 1-phosphate)2 | mitochondrion | - | - | -
IPS phospholipase C | H2O + inositol phosphomannosylinositol phosphoceramide B' (C26) -> ceramide-2' (C26) + mannose-(1D-myo-inositol 1-phosphate)2 | mitochondrion | - | - | -
IPS phospholipase C | H2O + inositol phosphomannosylinositol phosphoceramide B (C24) -> ceramide-2 (C24) + mannose-(1D-myo-inositol 1-phosphate)2 | mitochondrion | - | - | -
IPS phospholipase C | H2O + inositol phosphomannosylinositol phosphoceramide B (C26) -> ceramide-2 (C26) + mannose-(1D-myo-inositol 1-phosphate)2 | mitochondrion | - | - | -
IPS phospholipase C | H2O + inositol phosphomannosylinositol phosphoceramide C (C24) -> ceramide-3 (C24) + mannose-(1D-myo-inositol 1-phosphate)2 | mitochondrion | - | - | -
IPS phospholipase C | H2O + inositol phosphomannosylinositol phosphoceramide C (C26) -> ceramide-3 (C26) + mannose-(1D-myo-inositol 1-phosphate)2 | mitochondrion | - | - | -
IPS phospholipase C | H2O + inositol phosphomannosylinositol phosphoceramide D (C24) -> ceramide-4 (C24) + mannose-(1D-myo-inositol 1-phosphate)2 | mitochondrion | - | - | -
IPS phospholipase C | H2O + inositol phosphomannosylinositol phosphoceramide D (C26) -> ceramide-4 (C26) + mannose-(1D-myo-inositol 1-phosphate)2 | mitochondrion | - | - | -
IPS phospholipase C | H2O + inositol-P-ceramide A (C24) -> 1D-myo-inositol 1-phosphate + ceramide-1 (C24) | er | - | - | -
IPS phospholipase C | H2O + inositol-P-ceramide A (C26) -> 1D-myo-inositol 1-phosphate + ceramide-1 (C26) | er | - | - | -
IPS phospholipase C | H2O + inositol-P-ceramide B' (C24) -> 1D-myo-inositol 1-phosphate + ceramide-2' (C24) | er | - | - | -
IPS phospholipase C | H2O + inositol-P-ceramide B' (C26) -> 1D-myo-inositol 1-phosphate + ceramide-2' (C26) | er | - | - | -
IPS phospholipase C | H2O + inositol-P-ceramide B (C24) -> 1D-myo-inositol 1-phosphate + ceramide-2 (C24) | er | - | - | -
IPS phospholipase C | H2O + inositol-P-ceramide B (C26) -> 1D-myo-inositol 1-phosphate + ceramide-2 (C26) | er | - | - | -
IPS phospholipase C | H2O + inositol-P-ceramide C (C24) -> 1D-myo-inositol 1-phosphate + ceramide-3 (C24) | er | - | - | -
IPS phospholipase C | H2O + inositol-P-ceramide C (C26) -> 1D-myo-inositol 1-phosphate + ceramide-3 (C26) | er | - | - | -
IPS phospholipase C | H2O + inositol-P-ceramide D (C24) -> 1D-myo-inositol 1-phosphate + ceramide-4 (C24) | er | - | - | -
IPS phospholipase C | H2O + inositol-P-ceramide D (C26) -> 1D-myo-inositol 1-phosphate + ceramide-4 (C26) | er | - | - | -
isoleucyl-tRNA synthetase | ATP + L-isoleucine + tRNA(Ile), mitchondrial -> AMP + diphosphate + Ile-tRNA(Ile) | mitochondrion | - | - | -
itaconate-CoA ligase (ADP-forming) | ATP + CoA + itaconate <-> ADP + itaconyl-CoA + phosphate | mitochondrion | - | - | -
L-1-pyrroline-3-hydroxy-5-carboxylate dehydrogenase | 1-pyrroline-3-hydroxy-5-carboxylic acid + 2 H2O + NAD <-> erythro-4-hydroxy-L-glutamic acid + H+ + NADH | mitochondrion | - | - | -
L-4-hydroxyglutamate semialdehyde dehydrogenase | H2O + L-4-hydroxyglutamic semialdehyde + NAD <-> erythro-4-hydroxy-L-glutamic acid + 2 H+ + NADH | mitochondrion | - | - | -
L-allo-threonine aldolase | L-allothreonine -> acetaldehyde + L-glycine | cytosol | - | - | -
L-asparaginase | H2O + L-asparagine -> ammonium + L-aspartate | extracellular space | - | - | -
L-hydroxyproline reductase (NADP) | 1-pyrroline-3-hydroxy-5-carboxylic acid + 2 H+ + NADPH -> L-proline + NADP(+) | cytosol | - | - | -
L-sorbitol dehydrogenase (L-sorbose-producing) | L-glucitol + NAD -> H+ + L-sorbose + NADH | cytosol | - | - | -
L-threonine deaminase | L-threonine -> 2-oxobutanoate + ammonium | mitochondrion | - | - | -
lanosterol synthase | (S)-2,3-epoxysqualene -> lanosterol | cytosol | - | - | -
cytochrome P450 lanosterol 14-alpha-demethylase (NADP) | 2 H+ + lanosterol + 3 NADPH + 3 oxygen -> 4,4-dimethyl-5alpha-cholesta-8,14,24-trien-3beta-ol + formate + 4 H2O + 3 NADP(+) | cytosol | - | - | -
C-14 sterol reductase | 4,4-dimethyl-5alpha-cholesta-8,14,24-trien-3beta-ol + H+ + NADPH -> 14-demethyllanosterol + NADP(+) | cytosol | - | - | -
C-4 sterol methyl oxidase (4,4-dimethylzymosterol) | 14-demethyllanosterol + 3 H+ + 3 NADPH + 3 oxygen -> 4beta-methylzymosterol-4alpha-carboxylic acid + 4 H2O + 3 NADP(+) | cytosol | - | - | -
C-3 sterol dehydrogenase (4-methylzymosterol) | 4beta-methylzymosterol-4alpha-carboxylic acid + NAD -> 3-dehydro-4-methylzymosterol + CO2 + H+ + NADH | cytosol | - | - | -
C-3 sterol keto reductase (4-methylzymosterol) | 3-dehydro-4-methylzymosterol + H+ + NADPH -> 4alpha-methylzymosterol + NADP(+) | cytosol | - | - | -
C-4 methyl sterol oxidase | 4alpha-methylzymosterol + H+ + NADPH + oxygen -> H2O + NADP(+) + zymosterol intermediate 1a | cytosol | - | - | -
C-4 methyl sterol oxidase | H+ + NADPH + oxygen + zymosterol intermediate 1a -> 2 H2O + NADP(+) + zymosterol intermediate 1b | cytosol | - | - | -
C-4 methyl sterol oxidase | H+ + NADPH + oxygen + zymosterol intermediate 1b -> H2O + NADP(+) + zymosterol intermediate 1c | cytosol | - | - | -
leucyl-tRNA synthetase | ATP + L-leucine + tRNA(Leu), mitchondrial -> AMP + diphosphate + Leu-tRNA(Leu) | mitochondrion | - | - | -